Cardiolipin Biosynthesis CL(16:1(9Z)/18:2(9Z,12Z)/18:1(11Z)/16:1(9Z)) (SMP0077937, PW078953)

Organism: Bos taurus
Category: Metabolic

Summary:
Cardiolipin (CL) is an important component of the inner mitochondrial membrane where it constitutes about 20% of the total lipid composition. It is essential for the optimal function of numerous enzymes that are involved in mitochondrial energy metabolism. (Wikipedia) Cardiolipin biosynthesis occurs mainly in the mitochondria, but there also exists an alternative synthesis route for CDP-diacylglycerol that takes place in the endoplasmic reticulum. This second route may supplement this pathway. All membrane-localized enzymes are coloured dark green in the image. First, dihydroxyacetone phosphate (or glycerone phosphate) from glycolysis is used by the cytosolic enzyme glycerol-3-phosphate dehydrogenase [NAD(+)] to synthesize sn-glycerol 3-phosphate. Second, the mitochondrial outer membrane enzyme glycerol-3-phosphate acyltransferase esterifies an acyl-group to the sn-1 position of sn-glycerol 3-phosphate to form 1-acyl-sn-glycerol 3-phosphate (lysophosphatidic acid or LPA). Third, the enzyme 1-acyl-sn-glycerol-3-phosphate acyltransferase converts LPA into phosphatidic acid (PA or 1,2-diacyl-sn-glycerol 3-phosphate) by esterifying an acyl-group to the sn-2 position of the glycerol backbone. PA is then transferred to the inner mitochondrial membrane to continue cardiolipin synthesis. Fourth, magnesium-dependent phosphatidate cytidylyltransferase catalyzes the conversion of PA into CDP-diacylglycerol. Fifth, CDP-diacylglycerol--glycerol-3-phosphate 3-phosphatidyltransferase synthesizes phosphatidylglycerophosphate (PGP). Sixth, phosphatidylglycerophosphatase and protein-tyrosine phosphatase dephosphorylates PGP to form phosphatidylglycerol (PG). Last, cardiolipin synthase catalyzes the synthesis of cardiolipin by transferring a phosphatidyl group from a second CDP-diacylglycerol to PG. It requires a divalent metal cation cofactor.

Reactions and transport:
1. NADH + Dihydroxyacetone phosphate + Hydrogen Ion => NAD + Glycerol 3-phosphate; catalysed by Glycerol-3-phosphate dehydrogenase [NAD(+)], cytoplasmic (GPD1)
2. Palmitoleyl-CoA + Glycerol 3-phosphate => Coenzyme A + LPA(16:1(9Z)/0:0); catalysed by Dihydroxyacetone phosphate acyltransferase (GNPAT)
3. Linoleoyl-CoA + LPA(16:1(9Z)/0:0) => Coenzyme A + PA(16:1(9Z)/18:2(9Z,12Z)); catalysed by 1-acyl-sn-glycerol-3-phosphate acyltransferase delta (AGPAT4)
4. Transport: PA(16:1(9Z)/18:2(9Z,12Z)) [Mitochondrial Outer Membrane] => PA(16:1(9Z)/18:2(9Z,12Z)) [Mitochondrial Inner Membrane]
5. PA(16:1(9Z)/18:2(9Z,12Z)) + Cytidine triphosphate => Pyrophosphate + CDP-DG(16:1(9Z)/18:2(9Z,12Z)); catalysed by Phosphatidate cytidylyltransferase 2 (CDS2); EC 2.7.7.41
6. CDP-DG(16:1(9Z)/18:2(9Z,12Z)) + Glycerol 3-phosphate => Cytidine monophosphate + PGP(16:1(9Z)/18:2(9Z,12Z)); catalysed by CDP-diacylglycerol--glycerol-3-phosphate 3-phosphatidyltransferase, mitochondrial (PGS1); EC 2.7.8.5
7. Water + PGP(16:1(9Z)/18:2(9Z,12Z)) => PG(16:1(9Z)/18:2(9Z,12Z)) + Phosphate; catalysed by Protein tyrosine phosphatase, mitochondrial 1 (PTPMT1)
8. CDP-DG(18:1(11Z)/16:1(9Z)) + PG(16:1(9Z)/18:2(9Z,12Z)) => Cytidine monophosphate + CL(16:1(9Z)/18:2(9Z,12Z)/18:1(11Z)/16:1(9Z)); catalysed by CRLS1 protein (CRLS1)

Linked pathways:
Glycolysis via Dihydroxyacetone phosphate

Proteins:
Glycerol-3-phosphate dehydrogenase [NAD(+)], cytoplasmic (GPD1, Q5EA88); Phosphatidate cytidylyltransferase 2 (CDS2, A0JNC1); Dihydroxyacetone phosphate acyltransferase (GNPAT, A4IF87); CDP-diacylglycerol--glycerol-3-phosphate 3-phosphatidyltransferase, mitochondrial (PGS1, Q2KJ28); CRLS1 protein (CRLS1, A5PJS7); Protein tyrosine phosphatase, mitochondrial 1 (PTPMT1, Q2NKZ7); 1-acyl-sn-glycerol-3-phosphate acyltransferase delta (AGPAT4, Q5E9R2)

Metabolites:
CDP-DG(16:1(9Z)/18:2(9Z,12Z)); CDP-DG(18:1(11Z)/16:1(9Z)); CL(16:1(9Z)/18:2(9Z,12Z)/18:1(11Z)/16:1(9Z)); Coenzyme A; Cytidine monophosphate; Cytidine triphosphate; Dihydroxyacetone phosphate; Glycerol 3-phosphate; Hydrogen Ion; LPA(16:1(9Z)/0:0); Linoleoyl-CoA; NAD; NADH; PA(16:1(9Z)/18:2(9Z,12Z)); PG(16:1(9Z)/18:2(9Z,12Z)); PGP(16:1(9Z)/18:2(9Z,12Z)); Palmitoleyl-CoA; Phosphate; Pyrophosphate; Water